A_muciniphila_BAA835 (cumbof/muODE): GDP-L-fucose biosynthesis I (from GDP-D-mannose)
Organism: an organism or community that the file does not name
4 reactions and 2 genes.

- GDP-mannose → H2O + GDP-4-dehydro-D-rhamnose in the cytosol. GDP-mannose 4,6-hydro-lyase (GDP-4-dehydro-6-deoxy-D-mannose-forming) (EC 4.2.1.47), encoded by NC_010655_1_1251. KEGG R00888; MetaNetX MNXR100377.
- NADP + GDP-L-fucose ⇌ H+ + NADPH + GDP-4-dehydro-D-rhamnose in the cytosol. GDP-L-fucose:NADP+ 4-oxidoreductase (3,5-epimerizing) (EC 1.1.1.271), encoded by NC_010655_1_1250. KEGG R05692; MetaNetX MNXR100108.
- GDP-4-dehydro-D-rhamnose ⇌ GDP-4-keto-6-L-deoxygalactose in the cytosol. rxn04865 (EC 1.1.1.271), encoded by NC_010655_1_1250. KEGG R07059; MetaNetX MNXR110768.
- H+ + NADPH + GDP-4-keto-6-L-deoxygalactose ⇌ NADP + GDP-L-fucose in the cytosol. rxn04866 (EC 1.1.1.271), encoded by NC_010655_1_1250. KEGG R07060; MetaNetX MNXR110769.